Folate metabolism in Homo sapiens
Subsystem of blankName (saracardoso/Metabolic_Models), a genome-scale metabolic model of Homo sapiens. It holds 62 reactions and 18 genes.

1. MAR03925, EC 1.5.1.34
   dihydrobiopterin + H+ + NADH ⇌ NAD+ + tetrahydrobiopterin  (cytosol)
   Genes: QDPR
   Evidence: PMID 7317032
   KEGG R01793; MetaNetX MNXR107172, MNXR97436

2. MAR04654, EC 1.5.1.3
   folate + NADH ⇌ dihydrofolate + NAD+  (cytosol)
   Genes: DHFR2 or DHFR
   Evidence: PMID 15153070, 1631094, 6882460
   KEGG R02235; MetaNetX MNXR97399

3. MAR04332, EC 1.5.1.3
   dihydrofolate + H+ + NADH ⇌ NAD+ + THF  (cytosol)
   Genes: DHFR2 or DHFR
   Evidence: PMID 15153070, 1631094, 6882460
   KEGG R00936; MetaNetX MNXR97402

4. MAR03972
   formaldehyde + THF → 5,10-methylene-THF + H2O  (cytosol)
   KEGG R09093 Closed in the default model.

5. MAR04442, EC 1.5.1.5
   5,10-methenyl-THF + NADPH ⇌ 5,10-methylene-THF + NADP+  (cytosol)
   Genes: MTHFD1
   Evidence: PMID 12937168, 14597174, 15033905, 16171773, 23838, 3053686, 8218174
   KEGG R01220; MetaNetX MNXR101749

6. MAR04446, EC 1.5.1.20
   5,10-methylene-THF + 2 H+ + NADPH → 5-methyl-THF + NADP+  (cytosol)
   Genes: MTHFR
   Evidence: PMID 7920641
   KEGG R01224; MetaNetX MNXR101752

7. MAR04448, EC 1.5.1.20
   5,10-methylene-THF + 2 H+ + NADH → 5-methyl-THF + NAD+  (cytosol)
   Genes: MTHFR
   Evidence: PMID 1119805, 2383427
   KEGG R07168; MetaNetX MNXR101751

8. MAR08144, EC 1.5.1.5
   5,10-methenyl-THF + NADH ⇌ 5,10-methylene-THF + NAD+  (cytosol)
   Genes: MTHFD1
   KEGG R01218; MetaNetX MNXR101750

9. MAR04338, EC 3.5.4.9, 6.3.4.3
   ATP + formate + THF → 10-formyl-THF + ADP + Pi  (cytosol)
   Genes: MTHFD1
   Evidence: PMID 12024029, 16171773, 3053686
   KEGG R00943; MetaNetX MNXR99672

10. MAR04336, EC 1.5.1.6
   10-formyl-THF + H2O + NADP+ → CO2 + H+ + NADPH + THF  (cytosol)
   Genes: ALDH1L2 or ALDH1L1
   Evidence: PMID 10204077, 12065246, 2733692, 3196754
   KEGG R00941; MetaNetX MNXR99670 Closed in the default model.

11. MAR08108, EC 6.3.2.17
   4 ATP + 4 glutamate + THF → 4 ADP + 4 H+ + pentaglutamyl-folate(THF) + 4 Pi  (cytosol)
   Genes: FPGS
   MetaNetX MNXR99625

12. MAR08109, EC 6.3.2.17
   ATP + glutamate + pentaglutamyl-folate(THF) → ADP + H+ + hexaglutamyl-folate(THF) + Pi  (cytosol)
   Genes: FPGS
   MetaNetX MNXR99626

13. MAR08110, EC 6.3.2.17
   ATP + glutamate + hexaglutamyl-folate(THF) → ADP + H+ + heptaglutamyl-folate(THF) + Pi  (cytosol)
   Genes: FPGS
   MetaNetX MNXR99627

14. MAR04503, EC 3.5.4.9
   10-formyl-THF + H+ ⇌ 5,10-methenyl-THF + H2O  (cytosol)
   Genes: MTHFD1
   Evidence: PMID 12937168, 16171773, 3053686
   KEGG R01655; MetaNetX MNXR101748

15. MAR03929, EC 4.3.1.4
   5,10-methenyl-THF + NH3 → 5-formiminotetrahydrofolate + H+  (cytosol)
   Genes: FTCD
   Evidence: PMID 10673422, 10773664, 14697341, 15272307, 7050870
   KEGG R02302; MetaNetX MNXR99667 Closed in the default model.

16. MAR07908, EC 6.3.2.17
   10-formyl-THF + 4 ATP + 4 glutamate → 10-formyl-THF-glu(5) + 4 ADP + 4 H+ + 4 Pi  (cytosol)
   Genes: FPGS
   KEGG R01654; MetaNetX MNXR99631

17. MAR07910, EC 6.3.2.17
   10-formyl-THF-glu(5) + ATP + glutamate → 10-formyl-THF-glu(6) + ADP + H+ + Pi  (cytosol)
   Genes: FPGS
   MetaNetX MNXR99632

18. MAR07912, EC 6.3.2.17
   10-formyl-THF-glu(6) + ATP + glutamate → 10-formyl-THF-glu(7) + ADP + H+ + Pi  (cytosol)
   Genes: FPGS
   MetaNetX MNXR99624

19. MAR04333, EC 1.5.1.3
   dihydrofolate + H+ + NADPH → NADP+ + THF  (cytosol)
   Genes: DHFR2 or DHFR
   Evidence: PMID 15153070, 16171773, 1631094, 6882460, 962851
   KEGG R00939; MetaNetX MNXR97401 Closed in the default model.

20. MAR08105, EC 6.3.2.17
   4 ATP + dihydrofolate + 4 glutamate → 4 ADP + 4 H+ + pentaglutamyl-folate(DHF) + 4 Pi  (cytosol)
   Genes: FPGS
   MetaNetX MNXR99628

21. MAR08106, EC 6.3.2.17
   ATP + glutamate + pentaglutamyl-folate(DHF) → ADP + H+ + hexaglutamyl-folate(DHF) + Pi  (cytosol)
   Genes: FPGS
   MetaNetX MNXR99629

22. MAR08107, EC 6.3.2.17
   ATP + glutamate + hexaglutamyl-folate(DHF) → ADP + H+ + heptaglutamyl-folate(DHF) + Pi  (cytosol)
   Genes: FPGS
   MetaNetX MNXR99630

23. MAR04655, EC 1.5.1.3
   folate + NADPH → dihydrofolate + NADP+  (cytosol)
   Genes: DHFR2 or DHFR
   Evidence: PMID 15153070, 16171773, 1631094, 4396284, 6882460, 962851
   KEGG R02236; MetaNetX MNXR97400 Closed in the default model.

24. MAR04656, EC 1.5.1.3
   folate + NADPH → dihydrofolate + NADP+  (mitochondria)
   Genes: DHFR2 or DHFR
   Evidence: PMID 15153070, 16171773, 1631094, 4396284, 6882460, 962851
   KEGG R02236; MetaNetX MNXR97400 Closed in the default model.

25. MAR04335, EC 1.5.1.3
   dihydrofolate + H+ + NADPH ⇌ NADP+ + THF  (mitochondria)
   Genes: DHFR2 or DHFR
   Evidence: PMID 15153070, 16171773, 1631094, 6882460, 962851
   KEGG R00939; MetaNetX MNXR97401

26. MAR03923, EC 1.8.1.4, 2.1.2.10
   glycine + NAD+ + THF → 5,10-methylene-THF + CO2 + H+ + NADH + NH3  (mitochondria)
   Genes: DLD and GCSH and AMT and GLDC
   Evidence: PMID 7916605
   KEGG R01221; MetaNetX MNXR100330 Closed in the default model.

27. MAR04440, EC 1.5.1.15
   5,10-methenyl-THF + NADH ⇌ 5,10-methylene-THF + NAD+  (mitochondria)
   Genes: MTHFD2 or MTHFD2L
   Evidence: PMID 12024029, 1392622, 16171773, 3258307, 8218174
   KEGG R01218; MetaNetX MNXR101750

28. MAR04444, EC 1.5.1.5
   5,10-methenyl-THF + NADPH ⇌ 5,10-methylene-THF + NADP+  (mitochondria)
   Genes: MTHFD2 or MTHFD1 or MTHFD1L
   Evidence: PMID 12937168, 14597174, 15033905, 16171773, 23838, 3053686, 8218174
   KEGG R01220; MetaNetX MNXR101749

29. MAR04340, EC 3.5.4.9, 6.3.4.3
   ATP + formate + THF → 10-formyl-THF + ADP + Pi  (mitochondria)
   Genes: MTHFD2 or MTHFD1L or MTHFD2L
   Evidence: PMID 12024029, 16171773, 3053686
   KEGG R00943; MetaNetX MNXR99672

30. MAR04505, EC 3.5.4.9
   10-formyl-THF + H+ ⇌ 5,10-methenyl-THF + H2O  (mitochondria)
   Genes: MTHFD2 or MTHFD1L or MTHFD2L
   Evidence: PMID 12937168, 16171773, 3053686
   KEGG R01655; MetaNetX MNXR101748

31. MAR04665, EC 2.1.2.10
   5,10-methenyl-THF + H2O → 5-formyl-THF + H+  (mitochondria)
   Genes: DLD and GCSH and AMT and GLDC
   Evidence: PMID 7916605
   KEGG R02300; MetaNetX MNXR99614

32. MAR04666, EC 6.3.3.2
   5-formyl-THF + ATP → 5,10-methenyl-THF + ADP + Pi  (mitochondria)
   Genes: MTHFS
   Evidence: PMID 12207015, 12764149, 8522195
   KEGG R02301; MetaNetX MNXR99668

33. MAR07909, EC 6.3.2.17
   10-formyl-THF + 4 ATP + 4 glutamate → 10-formyl-THF-glu(5) + 4 ADP + 4 H+ + 4 Pi  (mitochondria)
   Genes: FPGS
   KEGG R01654; MetaNetX MNXR99631

34. MAR07911, EC 6.3.2.17
   10-formyl-THF-glu(5) + ATP + glutamate → 10-formyl-THF-glu(6) + ADP + H+ + Pi  (mitochondria)
   Genes: FPGS
   MetaNetX MNXR99632

35. MAR07913, EC 6.3.2.17
   10-formyl-THF-glu(6) + ATP + glutamate → 10-formyl-THF-glu(7) + ADP + H+ + Pi  (mitochondria)
   Genes: FPGS
   MetaNetX MNXR99646

36. MAR08115, EC 6.3.2.17
   4 ATP + 4 glutamate + THF → 4 ADP + 4 H+ + pentaglutamyl-folate(THF) + 4 Pi  (mitochondria)
   Genes: FPGS
   MetaNetX MNXR99646

37. MAR08116, EC 6.3.2.17
   ATP + glutamate + pentaglutamyl-folate(THF) → ADP + H+ + hexaglutamyl-folate(THF) + Pi  (mitochondria)
   Genes: FPGS
   MetaNetX MNXR99626

38. MAR08117, EC 6.3.2.17
   ATP + glutamate + hexaglutamyl-folate(THF) → ADP + H+ + heptaglutamyl-folate(THF) + Pi  (mitochondria)
   Genes: FPGS
   MetaNetX MNXR99627

39. MAR08112, EC 6.3.2.17
   4 ATP + dihydrofolate + 4 glutamate → 4 ADP + 4 H+ + pentaglutamyl-folate(DHF) + 4 Pi  (mitochondria)
   Genes: FPGS
   MetaNetX MNXR99628

40. MAR08113, EC 6.3.2.17
   ATP + glutamate + pentaglutamyl-folate(DHF) → ADP + H+ + hexaglutamyl-folate(DHF) + Pi  (mitochondria)
   Genes: FPGS
   MetaNetX MNXR99629

41. MAR08114, EC 6.3.2.17
   ATP + glutamate + hexaglutamyl-folate(DHF) → ADP + H+ + heptaglutamyl-folate(DHF) + Pi  (mitochondria)
   Genes: FPGS
   MetaNetX MNXR99630

42. MAR09726, EC 2.1.2.5
   5-formyl-THF + glutamate → H+ + THF + N-formyl-L-glutamate  (cytosol)
   Genes: FTCD
   KEGG R03189; MetaNetX MNXR100282 Closed in the default model.

43. MAR07922, EC 3.4.19.9
   10-formyl-THF-glu(7) + H2O → 10-formyl-THF-glu(6) + glutamate  (extracellular)
   Genes: GGH

44. MAR07921, EC 3.4.19.9
   10-formyl-THF-glu(6) + H2O → 10-formyl-THF-glu(5) + glutamate  (extracellular)
   Genes: GGH

45. MAR07920, EC 3.4.19.9
   10-formyl-THF-glu(5) + 4 H2O → 10-formyl-THF + 4 glutamate  (extracellular)
   Genes: GGH

46. MAR07925, EC 3.4.19.9
   10-formyl-THF-glu(7) + H2O → 10-formyl-THF-glu(6) + glutamate  (lysosome)
   Genes: GGH

47. MAR07919, EC 3.4.19.9
   10-formyl-THF-glu(6) + H2O → 10-formyl-THF-glu(5) + glutamate  (lysosome)
   Genes: GGH

48. MAR07916, EC 3.4.19.9
   10-formyl-THF-glu(5) + 4 H2O → 10-formyl-THF + 4 glutamate  (lysosome)
   Genes: GGH

49. MAR08139, EC 3.4.19.9
   H2O + heptaglutamyl-folate(DHF) → glutamate + hexaglutamyl-folate(DHF)  (extracellular)
   Genes: GGH

50. MAR08135, EC 3.4.19.9
   H2O + hexaglutamyl-folate(DHF) → glutamate + pentaglutamyl-folate(DHF)  (extracellular)
   Genes: GGH

51. MAR08129, EC 3.4.19.9
   4 H2O + pentaglutamyl-folate(DHF) → dihydrofolate + 4 glutamate  (extracellular)
   Genes: GGH

52. MAR08140, EC 3.4.19.9
   H2O + heptaglutamyl-folate(DHF) → glutamate + hexaglutamyl-folate(DHF)  (lysosome)
   Genes: GGH

53. MAR08136, EC 3.4.19.9
   H2O + hexaglutamyl-folate(DHF) → glutamate + pentaglutamyl-folate(DHF)  (lysosome)
   Genes: GGH

54. MAR08130, EC 3.4.19.9
   4 H2O + pentaglutamyl-folate(DHF) → dihydrofolate + 4 glutamate  (lysosome)
   Genes: GGH

55. MAR08141, EC 3.4.19.9
   H2O + heptaglutamyl-folate(THF) → glutamate + hexaglutamyl-folate(THF)  (extracellular)
   Genes: GGH

56. MAR08137, EC 3.4.19.9
   H2O + hexaglutamyl-folate(THF) → glutamate + pentaglutamyl-folate(THF)  (extracellular)
   Genes: GGH

57. MAR08132, EC 3.4.19.9
   4 H2O + pentaglutamyl-folate(THF) → 4 glutamate + THF  (extracellular)
   Genes: GGH
   KEGG R04242

58. MAR08142, EC 3.4.19.9
   H2O + heptaglutamyl-folate(THF) → glutamate + hexaglutamyl-folate(THF)  (lysosome)
   Genes: GGH

59. MAR08138, EC 3.4.19.9
   H2O + hexaglutamyl-folate(THF) → glutamate + pentaglutamyl-folate(THF)  (lysosome)
   Genes: GGH

60. MAR08133, EC 3.4.19.9
   4 H2O + pentaglutamyl-folate(THF) → 4 glutamate + THF  (lysosome)
   Genes: GGH
   KEGG R04242

61. MAR08143, EC 6.3.3.2
   5-formyl-THF + ATP → 5,10-methenyl-THF + ADP + Pi  (cytosol)
   Genes: MTHFS
   KEGG R02301; MetaNetX MNXR99672

62. MAR08758, EC 1.5.1.6
   formate + NAD+ → CO2 + NADH  (cytosol)
   Genes: ALDH1L2 or ALDH1L1
   Rhea 15986, 15985; KEGG R00519; MetaNetX MNXR99501 Closed in the default model.

Genes: DLD, GCSH, AMT, GLDC, QDPR, FTCD, DHFR2, DHFR, ALDH1L2, ALDH1L1, MTHFD1, MTHFD2, MTHFD1L, MTHFD2L, MTHFR, MTHFS, FPGS, GGH